One subsystem of EMBL GEMs Eggerthella lenta DSM 2243, a genome-scale metabolic model of Eggerthella lenta DSM 2243: 7 reactions and 6 genes.
The model file names no subsystems; reactions are grouped by the subsystem or pathway that their identifiers have in BiGG, VMH, KEGG or MetaCyc, so a group may be only a fragment of its pathway.

reaction | equation | compartment | EC | gene rule | PMID
Formate-tetrahydrofolate ligase | ATP + Formate + 5,6,7,8-Tetrahydrofolate → 10-Formyltetrahydrofolate + ADP + Phosphate | cytosol | 6.3.4.3 | LUA64_RS13205 [WP_015761436_1] | -
Methenyltetrahydrofolate cyclohydrolase | H2O + 5,10-Methenyltetrahydrofolate ⇌ 10-Formyltetrahydrofolate + H+ | cytosol | 3.5.4.9 | LUA64_RS13190 [WP_009609033_1] or LUA64_RS13195 [WP_009609036_1] | -
Glycolaldehyde dehydrogenase | Glycolaldehyde + H2O + NAD+ → Glycolate + 2 H+ + NADH | cytosol | 1.2.1.21 | WP_015761211.1 | -
2-amino-4-hydroxy-6-hydroxymethyldihydropteridine diphosphokinase | ATP + 2 Amino 4 hydroxy 6 hydroxymethyl 7 8 dihydropteridine → AMP + H+ + 2 Amino 4 hydroxy 6 hydroxymethyl 7 8 dihydropteridine diphosphate | cytosol | - | - | -
Dihydropteroate synthase | 4-Aminobenzoate + 2 Amino 4 hydroxy 6 hydroxymethyl 7 8 dihydropteridine diphosphate → Dihydropteroate + Diphosphate | cytosol | 2.5.1.15 | folP [WP_015761443_1] | -
Methylenetetrahydrofolate dehydrogenase (NADP) | 5,10-Methylenetetrahydrofolate + NADP+ ⇌ 5,10-Methenyltetrahydrofolate + NADPH | cytosol | 1.5.1.5 | LUA64_RS13190 [WP_009609033_1] | -
5 10 methylenetetrahydrofolatereductase  NADPH | 2 H+ + 5,10-Methylenetetrahydrofolate + NADPH → 5-Methyltetrahydrofolate + NADP+ | cytosol | 1.5.1.20 | WP_009609446.1 | -

Subsystem: Folate Metabolism